Glyoxylate and dicarboxylate metabolism in Escherichia coli 2875000
Subsystem of AGORA2 Escherichia coli 2875000, a genome-scale metabolic model of Escherichia coli 2875000, version 2.01. It holds 21 reactions and 43 genes.

1. 2-Hydroxy-3-oxoadipate glyoxylate-lyase (carboxylating) (2H3OGL)
   2-Hydroxy-3-oxoadipate + CO2 <-> 2-Oxoglutarate + glyoxylate + H+  (cytosol)
   Genes: EC2875000_RS11425

2. glyoxalate carboligase (GLXCL), EC 4.1.1.47
   2 glyoxylate + H+ -> 2-Hydroxy-3-oxopropanoate + CO2  (cytosol)
   Genes: EC2875000_RS20050 or WP_001096881.1
   MetaNetX MNXR2736

3. hydroxypyruvate isomerase (HPYRI), EC 5.3.1.22
   3-hydroxypyruvate <-> 2-Hydroxy-3-oxopropanoate  (cytosol)
   Genes: EC2875000_RS08895 or EC2875000_RS20045 or WP_000943556.1
   MetaNetX MNXR3014

4. tartronate semialdehyde reductase irreversible (TRSAR)
   2-Hydroxy-3-oxopropanoate + H+ + NADH -> D-glycerate + NAD+  (cytosol)
   Genes: (WP_000765839.1 or EC2875000_RS06210 or WP_001303675.1 or EC2875000_RS20040) or (EC2875000_RS20040 or WP_000765839.1 or EC2875000_RS06210 or WP_001303675.1)

5. Glycerate Kinase (GLYCK2), EC 2.7.1.165, 2.7.1.31
   ATP + D-glycerate -> D-Glycerate 2-phosphate + ADP + H+  (cytosol)
   Genes: EC2875000_RS10530 or EC2875000_RS14360 or WP_000789751.1
   KEGG R08572; MetaNetX MNXR100329

6. tartronate semialdehyde reductase, NADP (TRSARry), EC 1.1.1.60
   2-Hydroxy-3-oxopropanoate + H+ + NADPH <-> D-glycerate + NADP+  (cytosol)
   Genes: (EC2875000_RS20040 or WP_001303675.1 or EC2875000_RS06210 or WP_000765839.1) or (WP_000765839.1 or WP_001303675.1 or EC2875000_RS06210 or EC2875000_RS20040)
   MetaNetX MNXR6034

7. Glyoxylate Oxidase (GLXO1)
   glyoxylate + H2O + NAD+ -> 2 H+ + NADH + oxalate(2-)  (cytosol)
   Genes: WP_000183978.1 or WP_000115948.1 or WP_000153502.1 or WP_001075711.1
   MetaNetX MNXR100304

8. Glyoxylate synthase, reversible (GLXS), EC 2.3.3.9
   CoA + H+ + L-malate <-> Acetyl-CoA + glyoxylate + H2O  (cytosol)
   Genes: 1116035.3.3529_45.peg or 1116035.3.4589_44.peg
   MetaNetX MNXR3388

9. Formate Dehydrogenase (FDH), EC 1.2.1.2
   Formate + NAD+ -> CO2 + NADH  (cytosol)
   Genes: EC2875000_RS15030 or (EC2875000_RS15045 or EC2875000_RS15040) or EC2875000_RS15035 or EC2875000_RS04505 or (EC2875000_RS02625 or EC2875000_RS02620) or EC2875000_RS02635 or EC2875000_RS02630 or EC2875000_RS02615
   Rhea 15988; KEGG R00519; MetaNetX MNXR99475

10. Formamide hydro-lyase (FORAHL)
   Formamide <-> hydrogen cyanide + H2O  (cytosol)
   Genes: WP_001199390.1

11. Glycolaldehyde dehydrogenase (GCALDDr), EC 1.2.1.21
   glycolaldehyde + H2O + NAD+ <-> glycolate + 2 H+ + NADH  (cytosol)
   Genes: EC2875000_RS15475
   MetaNetX MNXR2565

12. Glycolate oxidase (GLYCTO1), EC 1.1.3.15
   glycolate + O2 -> glyoxylate + Hydrogen peroxide  (cytosol)
   Genes: WP_000026117.1 or (unknown gene and EC2875000_RS07020)
   Rhea 25314; KEGG R00475; MetaNetX MNXR100338

13. Glycolate oxidase (GLYCTO2), EC 1.1.3.15
   glycolate + Ubiquinone-8 -> glyoxylate + Ubiquinol-8  (cytosol)
   Genes: EC2875000_RS07020 and EC2875000_RS07025 and EC2875000_RS0125365
   MetaNetX MNXR55600

14. Glycolate oxidase (GLYCTO3), EC 1.1.3.15
   glycolate + Menaquinone 8 -> glyoxylate + Menaquinol 8  (cytosol)
   Genes: EC2875000_RS07020 and EC2875000_RS0125365 and EC2875000_RS07025
   MetaNetX MNXR69173

15. Glycolate oxidase (GLYCTO4), EC 1.1.3.15
   2-Demethylmenaquinone 8 + glycolate -> 2-Demethylmenaquinol 8 + glyoxylate  (cytosol)
   Genes: EC2875000_RS07025 and EC2875000_RS0125365 and EC2875000_RS07020
   MetaNetX MNXR69174

16. lacaldehyde reductase (S-propane-1,2-diol forming) (LCARS), EC 1.1.1.77
   H+ + (S)-lactaldehyde + NADH <-> (S)-propane-1,2-diol + NAD+  (cytosol)
   Genes: (WP_000013588.1 or EC2875000_RS08570) or (EC2875000_RS08570 or WP_000013588.1)
   Rhea 15936; KEGG R02258; MetaNetX MNXR95714

17. Phosphoglycolate Phosphatase (PGLYCP), EC 3.1.3.18
   2-phosphonatoglycolate(3-) + H2O -> glycolate + phosphate  (cytosol)
   Genes: EC2875000_RS05235 or WP_001031729.1
   MetaNetX MNXR4193

18. (R,R)-tartrate carboxy-lyase (D-glycerate-forming), irreversible (TARCGLYLi)
   H+ + L-tartrate -> CO2 + D-glycerate  (cytosol)
   Genes: EC2875000_RS13730 and EC2875000_RS13730

19. L(+)-tartrate dehydratase (TARTD), EC 4.2.1.32
   L-tartrate -> H2O + Oxaloacetate  (cytosol)
   Genes: EC2875000_RS06615 or EC2875000_RS06620
   MetaNetX MNXR8544

20. tartrate dehydrogenase (TARTRDH), EC 1.1.1.93
   NAD+ + L-tartrate <-> H+ + NADH + Oxaloglycolate  (cytosol)
   Genes: (EC2875000_RS13730 and EC2875000_RS13730) or (EC2875000_RS13730 or WP_000978509.1)
   MetaNetX MNXR93883

21. meso-Tartaric acid:NAD+ oxidoreductase (TARTRDH2), EC 1.1.1.93
   NAD+ + meso-Tartrate <-> H+ + NADH + Oxaloglycolate  (cytosol)
   Genes: (EC2875000_RS13730 and EC2875000_RS13730) or (WP_000978509.1 or EC2875000_RS13730)
   MetaNetX MNXR7120

Genes: EC2875000_RS11425, EC2875000_RS15030, EC2875000_RS15045, EC2875000_RS15040, EC2875000_RS15035, EC2875000_RS04505, EC2875000_RS02625, EC2875000_RS02620, EC2875000_RS02635, EC2875000_RS02630, EC2875000_RS02615, WP_001199390.1, EC2875000_RS15475, EC2875000_RS20050, WP_001096881.1, WP_000183978.1, WP_000115948.1, WP_000153502.1, WP_001075711.1, 1116035.3.3529_45.peg, 1116035.3.4589_44.peg, EC2875000_RS10530, EC2875000_RS14360, WP_000789751.1, WP_000026117.1, EC2875000_RS07020, EC2875000_RS07025, EC2875000_RS0125365, EC2875000_RS08895, EC2875000_RS20045, WP_000943556.1, WP_000013588.1, EC2875000_RS08570, EC2875000_RS05235, WP_001031729.1, EC2875000_RS13730, EC2875000_RS06615, EC2875000_RS06620, WP_000978509.1, WP_000765839.1, EC2875000_RS06210, WP_001303675.1, EC2875000_RS20040